Organism: Saccharomyces cerevisiae S288C
Source: YMDB

## Reactions of these enzymes among the pathway's metabolites
1. PA(10:0/15:1(9Z)) + Hydrogen Ion + Cytidine triphosphate => Pyrophosphate + CDP-DG(10:0/15:1(9Z)); enzyme: Phosphatidate cytidylyltransferase (CDS1), Phosphatidate cytidylyltransferase, mitochondrial (TAM41)
2. CDP-DG(10:0/15:1(9Z)) + Glycerol 3-phosphate => PGP(16:0/16:0) + Hydrogen Ion + Cytidine monophosphate; enzyme: CDP-diacylglycerol--glycerol-3-phosphate 3-phosphatidyltransferase (PGS1)
3. PGP(16:0/16:0) + water => phosphate + PG(16:0/16:0); enzyme: Phosphatidylglycerophosphatase GEP4, mitochondrial (GEP4)
4. PG(16:0/16:0) + CDP-DG(20:0/25:0) => Cytidine monophosphate + Hydrogen Ion + CL(10:0/15:1(9Z)/20:0/25:0); enzyme: Cardiolipin synthase (CRD1)
5. CL(10:0/15:1(9Z)/20:0/25:0) => 1-MLCL(0:0/10:0/15:1(9Z)/20:0); enzyme: Cld1p (N1P9W4)
6. 2-MLCL(10:0/15:1(9Z)/20:0/0:0) => CL(10:0/15:1(9Z)/20:0/25:0); enzyme: Taz1p (N1NWI7)

## Proteins
Probable 1-acyl-sn-glycerol-3-phosphate acyltransferase (SLC1, YDL052C, P33333); Glycerol-3-phosphate O-acyltransferase 1 (GPT1, YBL011W, P32784); Glycerol-3-phosphate O-acyltransferase 2 (GPT2, YKR067W, P36148); Lysophospholipid acyltransferase (ALE1, YOR175C, Q08548); CDP-diacylglycerol--glycerol-3-phosphate 3-phosphatidyltransferase (PGS1, YCL004W, P25578); Phosphatidate cytidylyltransferase (CDS1, YBR029C, P38221); Cardiolipin synthase (CRD1, YDL142C, Q07560); Lipase 5 (TGL5, YOR081C, Q12043); Lipase 4 (TGL4, YKR089C, P36165); Phosphatidylglycerophosphatase GEP4, mitochondrial (GEP4, YHR100C, P38812); Taz1p (N1NWI7); Cld1p (N1P9W4); Mitochondrial distribution and morphology protein 35 (MDM35, YKL053C-A, O60200); Mitochondrial distribution and morphology protein 10 (MDM10, YAL010C, P18409); Maintenance of mitochondrial morphology protein 1 (MMM1, YLL006W, P41800); Mitochondrial distribution and morphology protein 34 (MDM34, YGL219C, P53083); Phosphatidate cytidylyltransferase, mitochondrial (TAM41, YGR046W, P53230); Protein UPS1, mitochondrial (UPS1, YLR193C, Q05776); Lysophosphatidic acid:oleoyl-CoA acyltransferase 1 (LOA1, YPR139C, Q06508); Mitochondrial distribution and morphology protein 12 (MDM12, YOL009C, Q92328)

## Metabolites
Coenzyme A; Glycerol 3-phosphate; Pyrophosphate; LPA(16:0/0:0); Cytidine triphosphate; Palmityl-CoA; Dihydroxyacetone phosphate; Cytidine monophosphate; NADPH; NADP; hexadec-2-enoyl-CoA; palmitoyl-CoA; hydron; water; phosphate; PA(16:0/16:1(9Z)); CL(10:0/15:1(9Z)/20:0/25:0); 1-MLCL(0:0/10:0/15:1(9Z)/20:0); 2-MLCL(10:0/15:1(9Z)/20:0/0:0); CDP-DG(10:0/15:1(9Z)); CDP-DG(20:0/25:0); PA(10:0/15:1(9Z)); PGP(16:0/16:0); PG(16:0/16:0); Glycerone phosphate

Pathway: Cardiolipin Biosynthesis CL(10:0/15:1(9Z)/20:0/25:0) (PW005120)